SRR9274987.asm1 (Gibbons-Lab/2021_microbiome_course_data): Pentose phosphate pathway
Organism: an organism or community that the file does not name
14 reactions and 12 genes.
The model file names no subsystems; reactions are grouped by the subsystem or pathway that their identifiers have in BiGG, VMH, KEGG or MetaCyc, so a group may be only a fragment of its pathway.

1. Sedoheptulose 1,7-bisphosphate D-glyceraldehyde-3-phosphate-lyase, EC 4.1.2.13
   Sedoheptulose 1,7-bisphosphate ⇌ Dihydroxyacetone phosphate + D-Erythrose 4-phosphate  (cytosol)
   Genes: k141_57_2

2. Transaldolase, EC 2.2.1.2
   Glyceraldehyde 3-phosphate + Sedoheptulose 7-phosphate ⇌ D-Erythrose 4-phosphate + D-Fructose 6-phosphate  (cytosol)
   Genes: k141_47_64

3. Transketolase, EC 2.2.1.1
   D-Erythrose 4-phosphate + D-Xylulose 5-phosphate ⇌ D-Fructose 6-phosphate + Glyceraldehyde 3-phosphate  (cytosol)
   Genes: k141_47_63

4. Transketolase, EC 2.2.1.1
   Alpha-D-Ribose 5-phosphate + D-Xylulose 5-phosphate ⇌ Glyceraldehyde 3-phosphate + Sedoheptulose 7-phosphate  (cytosol)
   Genes: k141_47_63

5. Glucose 6-phosphate dehydrogenase, EC 1.1.1.363, 1.1.1.49
   D-Glucose 6-phosphate + Nicotinamide adenine dinucleotide phosphate ⇌ 6-phospho-D-glucono-1,5-lactone + H+ + Nicotinamide adenine dinucleotide phosphate - reduced  (cytosol)
   Genes: k141_58_29

6. 6-phosphogluconolactonase, EC 3.1.1.31
   6-phospho-D-glucono-1,5-lactone + H2O → 6-Phospho-D-gluconate + H+  (cytosol)
   Genes: k141_52_68 or k141_58_29 or k141_58_31

7. 6-phosphogluconate dehydratase, EC 4.2.1.12
   6-Phospho-D-gluconate → 2-Dehydro-3-deoxy-D-gluconate 6-phosphate + H2O  (cytosol)
   Genes: k141_59_4

8. 2-dehydro-3-deoxy-phosphogluconate aldolase, EC 4.1.2.14, 4.1.2.55
   2-Dehydro-3-deoxy-D-gluconate 6-phosphate → Glyceraldehyde 3-phosphate + Pyruvate  (cytosol)

9. Phosphogluconate dehydrogenase, EC 1.1.1.351, 1.1.1.44
   6-Phospho-D-gluconate + Nicotinamide adenine dinucleotide phosphate → CO2 + Nicotinamide adenine dinucleotide phosphate - reduced + D-Ribulose 5-phosphate  (cytosol)
   Genes: k141_24_1

10. Ribulose 5-phosphate 3-epimerase, EC 5.1.3.1
   D-Ribulose 5-phosphate ⇌ D-Xylulose 5-phosphate  (cytosol)
   Genes: k141_70_20

11. Phosphoketolase (xylulose-5-phosphate utilizing)
   Phosphate + D-Xylulose 5-phosphate → Acetyl phosphate + Glyceraldehyde 3-phosphate + H2O  (cytosol)
   Genes: k141_51_5

12. Ribose-5-phosphate isomerase, EC 5.3.1.6
   Alpha-D-Ribose 5-phosphate ⇌ D-Ribulose 5-phosphate  (cytosol)
   Genes: k141_71_7

13. Glucose 6 phosphate isomerase, EC 5.1.3.15, 5.3.1.9
   D-Glucose 6-phosphate ⇌ Beta D glucose 6 phosphate  (cytosol)
   Genes: k141_18_81

14. Beta-D-Glucose-6-phosphate NADP+ 1-oxoreductase, EC 1.1.1.363, 1.1.1.49
   Beta D glucose 6 phosphate + Nicotinamide adenine dinucleotide phosphate → 6-phospho-D-glucono-1,5-lactone + H+ + Nicotinamide adenine dinucleotide phosphate - reduced  (cytosol)
   Genes: k141_58_29